ecModel (SysBioChalmers/EnzymeConstrained_humanModels): Thiamine metabolism
Organism: Homo sapiens
5 reactions and 3 genes.

1. (No1) (HMR_4204No1)
   ATP [cytosol] + thiamin [cytosol] + 0.0040258 prot_Q9H3S4 [extracellular] => AMP [cytosol] + H+ [cytosol] + thiamin-PP [cytosol]
   Genes: TPK1

2. (No1) (HMR_4206No1)
   ATP [cytosol] + thiamin-PP [cytosol] + 0.0040258 prot_Q9H3S4 [extracellular] => ADP [cytosol] + thiamin-PPP [cytosol]
   Genes: TPK1

3. (No1) (HMR_4207No1)
   H2O [cytosol] + thiamin-PPP [cytosol] + 1.1574e-06 prot_Q9BU02 [extracellular] => H+ [cytosol] + Pi [cytosol] + thiamin-PP [cytosol]
   Genes: THTPA

4. (No1) (HMR_4208No1)
   H2O [cytosol] + thiamin-PP [cytosol] + 0.0323 prot_Q9BSD7 [extracellular] => H+ [cytosol] + Pi [cytosol] + thiamin-P [cytosol]
   Genes: NTPCR

5. (No1) (HMR_8744No1)
   H2O [mitochondria] + thiamin-PP [mitochondria] + 0.0323 prot_Q9BSD7 [extracellular] => H+ [mitochondria] + Pi [mitochondria] + thiamin-P [mitochondria]
   Genes: NTPCR